A KEGG organism pathway
Organism: Nocardioides sp. QY071 (Prokaryotes > Bacteria > Actinomycetota > Nocardioides)
Genes are placed on KEGG's reference pathway by orthology. The organism may not use every step.
Only part of this genome's gene assignments is listed here.

## Reaction sequence 1
(1) D-Fructose 6-phosphate => D-Glucosamine 6-phosphate. L-Glutamine + D-Fructose 6-phosphate <=> L-Glutamate + D-Glucosamine 6-phosphate (R00768, EC 2.6.1.16). Catalysed by glutamine---fructose-6-phosphate transaminase (isomerizing): glmS (QI633_05110), glmS (QI633_25765).
(2) D-Glucosamine 6-phosphate => alpha-D-Glucosamine 1-phosphate. alpha-D-Glucosamine 1-phosphate <=> D-Glucosamine 6-phosphate (R02060, EC 5.4.2.10). Catalysed by phosphoglucosamine mutase: glmM (QI633_05080).
(3) alpha-D-Glucosamine 1-phosphate => N-Acetyl-alpha-D-glucosamine 1-phosphate. Acetyl-CoA + alpha-D-Glucosamine 1-phosphate <=> CoA + N-Acetyl-alpha-D-glucosamine 1-phosphate (R05332, EC 2.3.1.157). Catalysed by bifunctional UDP-N-acetylglucosamine pyrophosphorylase / glucosamine-1-phosphate N-acetyltransferase: glmU (QI633_04440).
(4) N-Acetyl-alpha-D-glucosamine 1-phosphate => UDP-N-acetyl-alpha-D-glucosamine. UTP + N-Acetyl-alpha-D-glucosamine 1-phosphate <=> Diphosphate + UDP-N-acetyl-alpha-D-glucosamine (R00416, EC 2.7.7.23). Catalysed by bifunctional UDP-N-acetylglucosamine pyrophosphorylase / glucosamine-1-phosphate N-acetyltransferase: glmU.

## Reaction sequence 2 (genes listed for only part of it)
(1) D-Glucose 1-phosphate => dTDP-glucose. dTTP + D-Glucose 1-phosphate <=> Diphosphate + dTDP-glucose (R02328, EC 2.7.7.24). Catalysed by glucose-1-phosphate thymidylyltransferase: rfbA (QI633_02185).
(2) dTDP-glucose => dTDP-4-oxo-6-deoxy-D-glucose. dTDP-glucose <=> dTDP-4-oxo-6-deoxy-D-glucose + H2O (R06513, EC 4.2.1.46). Catalysed by dTDP-glucose 4,6-dehydratase: rfbB (QI633_02180).
(3) dTDP-4-oxo-6-deoxy-D-glucose <=> dTDP-4-dehydro-beta-L-rhamnose (R06514, EC 5.1.3.13). Catalysed by dTDP-4-dehydrorhamnose 3,5-epimerase: rfbC (QI633_02520).
(4) dTDP-4-dehydro-beta-L-rhamnose => dTDP-L-rhamnose. Reaction R02777.

## Further reactions
- D-Fructose 6-phosphate <=> D-Mannose 6-phosphate. D-Mannose 6-phosphate <=> D-Fructose 6-phosphate (R00772, EC 5.3.1.8). Catalysed by mannose-6-phosphate isomerase: manA (QI633_22175).
- alpha-D-Glucose 6-phosphate <=> D-Fructose 6-phosphate (R13199, EC 5.3.1.9). Catalysed by glucose-6-phosphate isomerase: pgi (QI633_13935).

This pathway is Biosynthesis of nucleotide sugars - Nocardioides sp. QY071.
KEGG pathway nocq01250
Class: Pathway map

## Modules complete in this genome
- dTDP-L-Rha biosynthesis, Glc-1P => dTDP-L-Rha (M00793)
- UDP-GlcNAc biosynthesis, prokaryotes, Fru-6P => UDP-GlcNAc (M00909)
- UDP-MurNAc biosynthesis, Fru-6P => UDP-MurNAc (M00995)
- GDP-Man biosynthesis, Fru-6P => GDP-Man (M01000)
